Valine, leucine and isoleucine degradation in Levilactobacillus brevis
Subsystem of Lactobacillus brevis strain NPS-QW-145 (Tjmoutinho/Lactobacillus), a genome-scale metabolic model of Levilactobacillus brevis. It holds 4 reactions and 2 genes.
The model file names no subsystems; reactions are grouped by the subsystem or pathway that their identifiers have in BiGG, VMH, KEGG or MetaCyc, so a group may be only a fragment of its pathway.

1. (2S,3S)-3-hydroxy-2-methylbutanoyl-CoA:NAD+ oxidoreductase, EC 1.1.1.178, 1.1.1.35
   NAD + 2-methyl-3-hydroxy-butyryl-CoA <-> NADH + H+ + 2-Methylacetoacetyl-CoA  (cytosol)
   Genes: 1580__SBML_DOTBSBML_DOT__peg_._918 or 1580__SBML_DOTBSBML_DOT__peg_._918

2. acetyl-CoA:propanoyl-CoA 2-C-acetyltransferase, EC 2.3.1.16, 2.3.1.9
   Acetyl-CoA + Propionyl-CoA <-> CoA + 2-Methylacetoacetyl-CoA  (cytosol)
   Genes: 1580__SBML_DOTBSBML_DOT__peg_._158

3. (2S,3S)-3-Hydroxy-2-methylbutanoyl-CoA hydro-liase, EC 4.2.1.17
   2-methyl-3-hydroxy-butyryl-CoA -> H2O + Tiglyl-CoA  (cytosol)

4. L-leucine:NAD+ oxidoreductase(deaminating), EC 1.4.1.9
   H2O + NAD + L-Leucine -> NADH + NH3 + H+ + 4MOP  (cytosol)

Genes: 1580__SBML_DOTBSBML_DOT__peg_._918, 1580__SBML_DOTBSBML_DOT__peg_._158